Glycerophospholipid metabolism in Helcococcus kunzii
Subsystem of 40091.23 (emmamglass/PATHGENN), a genome-scale metabolic model of Helcococcus kunzii. It holds 13 reactions and 8 genes.
The model file names no subsystems; reactions are grouped by the subsystem or pathway that their identifiers have in BiGG, VMH, KEGG or MetaCyc, so a group may be only a fragment of its pathway.
The model names genes by KEGG entries, such as msi:Msm_0028. These are probably homologs, not this organism's own genes.

1. S-Adenosyl-L-methionine:phosphatidylethanolamine N-methyltransferase (rxn06091_c), EC 2.1.1.17
   Phosphatidylethanolamine + S-Adenosyl-L-methionine ⇌ Phosphatidyl-N-methylethanolamine + S-Adenosyl-homocysteine + H+  (cytosol)
   Genes: msi:Msm_0028

2. S-Adenosyl-L-Methionine:Phosphatidyl-N-Dimethylethanolamine N-Methyltransferase (rxn32753_c), EC 2.1.1.71
   Phosphatidyl-N-dimethylethanolamine + S-Adenosyl-L-methionine ⇌ Lecithin + S-Adenosyl-homocysteine + H+  (cytosol)
   Genes: msi:Msm_0028

3. Phosphatidyl-N-Methylethanolamine N-Methyltransferase (rxn33063_c), EC 2.1.1.71
   S-Adenosyl-L-methionine + Phosphatidyl-N-methylethanolamine ⇌ S-Adenosyl-homocysteine + H+ + Phosphatidyl-N-dimethylethanolamine  (cytosol)
   Genes: msi:Msm_0028

4. Phosphatidylcholine phosphatidohydrolase (rxn05963_c), EC 3.1.4.4
   H2O + Lecithin ⇌ Choline + H+ + 1,2-diacyl-sn-glycerol 3-phosphate  (cytosol)
   Genes: fsi:Flexsi_0525

5. Phosphatidylethanolamine phosphatidohydrolase (rxn06086_c), EC 3.1.4.4
   H2O + Phosphatidylethanolamine ⇌ H+ + Aminoethanol + 1,2-diacyl-sn-glycerol 3-phosphate  (cytosol)
   Genes: fsi:Flexsi_0525

6. CTP:phosphatidate cytidyltransferase (rxn06043_c), EC 2.7.7.41
   CTP + 1,2-diacyl-sn-glycerol 3-phosphate ⇌ CDP-diacylglycerol + PPi  (cytosol)
   Genes: pmic:NW74_04395

7. CDPdiacylglycerol:sn-glycerol-3-phosphate 3-phosphatidyltransferase (rxn06045_c), EC 2.7.8.5
   Glycerol-3-phosphate + CDP-diacylglycerol ⇌ CMP + H+ + Phosphatidylglycerophosphate  (cytosol)
   Genes: apr:Apre_0617

8. Phosphatidylglycerophosphate phosphohydrolase (rxn06080_c), EC 3.1.3.27
   Phosphatidylglycerophosphate + H2O ⇌ Phosphatidylglycerol + Phosphate  (cytosol)
   Genes: bpu:BPUM_1917

9. cardiolipin synthase (rxn07267_c), EC 2.7.8.-
   2 Phosphatidylglycerol ⇌ Cardiolipin + Glycerol  (cytosol)
   Genes: lacy:A4V08_02720

10. Glycerophosphodiester phosphodiesterase (Glycerophosphoethanolamine) (rxn29959_c), EC 3.1.4.2, 3.1.4.46
   Glycerophosphoethanolamine + H2O → H+ + Glycerol-3-phosphate + Aminoethanol  (cytosol)
   Genes: abae:CL176_06840

11. 1.1.1.8-RXN (rxn37873_c), EC 1.1.1.94
   NAD + Glycerol-3-phosphate ⇌ NADH + H+ + Glycerone-phosphate  (cytosol)
   Genes: apr:Apre_0918

12. Glycerol-3-Phosphate Dehydrogenase (Nad(P)+)-(Nadp) (rxn31786_c), EC 1.1.1.94
   NADP + Glycerol-3-phosphate ⇌ NADPH + H+ + Glycerone-phosphate  (cytosol)
   Genes: apr:Apre_0918

13. Sn-Glycero-3-Phosphocholine Glycerophosphohydrolase (rxn33398_c), EC 3.1.4.2, 3.1.4.46
   Glycerophosphocholine + H2O → H+ + Glycerol-3-phosphate + Choline  (cytosol)
   Genes: abae:CL176_06840

Genes: msi:Msm_0028, bpu:BPUM_1917, fsi:Flexsi_0525, pmic:NW74_04395, apr:Apre_0918, lacy:A4V08_02720, abae:CL176_06840, apr:Apre_0617